Reactions with no subsystem in an organism or community that the file does not name
Subsystem of 2 (AndySomogyi/sbmlsolver), a genome-scale metabolic model of an organism or community that the file does not name. It holds 185 reactions.

reaction | equation | compartment | EC | gene rule | PMID
J21 | S34 ⇌ S95 | default_compartment | - | - | -
J68 | S96 ⇌ S95 | default_compartment | - | - | -
J85 | S62 + S95 ⇌ S21 | default_compartment | - | - | -
J58 | S21 + S35 ⇌ S99 + S97 | default_compartment | - | - | -
J13 | S97 ⇌ S94 | default_compartment | - | - | -
J91 | S55 + S94 ⇌ S90 | default_compartment | - | - | -
J64 | S90 + S35 ⇌ S16 | default_compartment | - | - | -
J20 | S16 ⇌ S89 | default_compartment | - | - | -
J31 | S89 ⇌ S38 + S61 | default_compartment | - | - | -
J8 | S15 + S38 ⇌ S52 | default_compartment | - | - | -
J3 | S50 ⇌ S52 + S87 | default_compartment | - | - | -
J28 | S75 ⇌ S52 | default_compartment | - | - | -
J30 | S42 ⇌ S52 + S86 | default_compartment | - | - | -
J45 | S52 ⇌ S76 | default_compartment | - | - | -
J53 | S9 ⇌ S76 | default_compartment | - | - | -
J81 | S76 ⇌ S1 + S62 | default_compartment | - | - | -
J5 | S18 ⇌ S1 | default_compartment | - | - | -
J17 | S1 + S99 ⇌ S11 | default_compartment | - | - | -
J4 | S91 ⇌ S11 + S2 | default_compartment | - | - | -
J29 | S11 ⇌ S24 | default_compartment | - | - | -
J60 | S72 ⇌ S93 + S24 | default_compartment | - | - | -
J82 | S6 + S14 ⇌ S24 | default_compartment | - | - | -
J93 | S79 ⇌ S81 + S24 | default_compartment | - | - | -
J180 | S87 + S24 ⇌ S24 | default_compartment | - | - | -
J182 | S76 + S87 ⇌ S24 | default_compartment | - | - | -
J26 | S81 + S83 ⇌ S62 | default_compartment | - | - | -
J83 | S81 ⇌ S32 + S62 | default_compartment | - | - | -
J2 | S9 ⇌ S69 + S32 | default_compartment | - | - | -
J46 | S32 + S27 ⇌ S36 | default_compartment | - | - | -
J80 | S86 + S12 ⇌ S36 | default_compartment | - | - | -
J165 | S78 + S36 ⇌ S90 | default_compartment | - | - | -
J148 | S90 ⇌ S84 | default_compartment | - | - | -
J94 | S84 + S61 ⇌ S79 | default_compartment | - | - | -
J22 | S85 ⇌ S79 | default_compartment | - | - | -
J126 | S93 ⇌ S16 + S84 | default_compartment | - | - | -
J59 | S16 ⇌ S45 | default_compartment | - | - | -
J42 | S45 ⇌ S14 + S56 | default_compartment | - | - | -
J24 | S14 + S92 ⇌ S96 | default_compartment | - | - | -
J27 | S54 + S9 ⇌ S96 | default_compartment | - | - | -
J160 | S18 ⇌ S96 | default_compartment | - | - | -
J51 | S40 ⇌ S14 | default_compartment | - | - | -
J86 | S1 + S14 ⇌ S71 | default_compartment | - | - | -
J34 | S71 ⇌ S29 | default_compartment | - | - | -
J92 | S78 + S83 ⇌ S29 | default_compartment | - | - | -
J69 | S16 ⇌ S71 + S87 | default_compartment | - | - | -
J110 | S49 + S71 ⇌ S74 | default_compartment | - | - | -
J19 | S88 ⇌ S74 | default_compartment | - | - | -
J36 | S42 ⇌ S23 + S74 | default_compartment | - | - | -
J6 | S67 ⇌ S23 | default_compartment | - | - | -
J41 | S23 + S98 ⇌ S1 | default_compartment | - | - | -
J52 | S1 + S52 ⇌ S82 | default_compartment | - | - | -
J150 | S15 ⇌ S82 | default_compartment | - | - | -
J157 | S99 + S98 ⇌ S82 | default_compartment | - | - | -
J146 | S1 ⇌ S76 + S71 | default_compartment | - | - | -
J120 | S3 ⇌ S39 + S71 | default_compartment | - | - | -
J56 | S39 + S56 ⇌ S81 | default_compartment | - | - | -
J33 | S81 ⇌ S53 | default_compartment | - | - | -
J116 | S53 ⇌ S64 + S38 | default_compartment | - | - | -
J66 | S38 ⇌ S48 | default_compartment | - | - | -
J7 | S85 ⇌ S48 | default_compartment | - | - | -
J37 | S48 ⇌ S3 + S0 | default_compartment | - | - | -
J89 | S15 ⇌ S0 | default_compartment | - | - | -
J98 | S17 + S0 ⇌ S57 + S58 | default_compartment | - | - | -
J67 | S9 + S51 ⇌ S57 | default_compartment | - | - | -
J74 | S38 + S57 ⇌ S80 | default_compartment | - | - | -
J77 | S80 + S72 ⇌ S7 + S10 | default_compartment | - | - | -
J18 | S10 ⇌ S6 | default_compartment | - | - | -
J101 | S63 ⇌ S78 + S6 | default_compartment | - | - | -
J106 | S6 + S62 ⇌ S60 | default_compartment | - | - | -
J11 | S30 ⇌ S60 | default_compartment | - | - | -
J65 | S9 ⇌ S60 | default_compartment | - | - | -
J149 | S60 + S86 ⇌ S7 | default_compartment | - | - | -
J129 | S30 ⇌ S7 | default_compartment | - | - | -
J169 | S2 + S93 ⇌ S60 | default_compartment | - | - | -
J166 | S20 + S6 ⇌ S91 | default_compartment | - | - | -
J38 | S26 + S72 ⇌ S91 | default_compartment | - | - | -
J87 | S91 ⇌ S88 | default_compartment | - | - | -
J10 | S88 + S27 ⇌ S87 + S25 | default_compartment | - | - | -
J103 | S86 + S67 ⇌ S25 | default_compartment | - | - | -
J118 | S25 ⇌ S20 | default_compartment | - | - | -
J63 | S20 ⇌ S32 + S13 | default_compartment | - | - | -
J32 | S33 ⇌ S13 | default_compartment | - | - | -
J35 | S13 ⇌ S93 + S17 | default_compartment | - | - | -
J54 | S17 ⇌ S10 + S31 | default_compartment | - | - | -
J138 | S56 ⇌ S10 + S35 | default_compartment | - | - | -
J57 | S35 ⇌ S8 | default_compartment | - | - | -
J79 | S77 + S8 ⇌ S42 + S11 | default_compartment | - | - | -
J40 | S11 ⇌ S27 | default_compartment | - | - | -
J15 | S33 + S42 ⇌ S27 | default_compartment | - | - | -
J125 | S27 ⇌ S87 | default_compartment | - | - | -
J72 | S58 + S87 ⇌ S97 | default_compartment | - | - | -
J107 | S97 + S2 ⇌ S47 | default_compartment | - | - | -
J43 | S9 + S47 ⇌ S68 | default_compartment | - | - | -
J49 | S34 + S68 ⇌ S85 | default_compartment | - | - | -
J25 | S73 + S42 ⇌ S85 | default_compartment | - | - | -
J95 | S3 ⇌ S80 + S85 | default_compartment | - | - | -
J121 | S5 ⇌ S80 | default_compartment | - | - | -
J156 | S62 + S80 ⇌ S72 | default_compartment | - | - | -
J105 | S72 + S0 ⇌ S5 | default_compartment | - | - | -
J90 | S5 ⇌ S9 + S39 | default_compartment | - | - | -
J99 | S39 ⇌ S47 | default_compartment | - | - | -
J50 | S47 ⇌ S70 + S52 | default_compartment | - | - | -
J140 | S52 ⇌ S35 + S72 | default_compartment | - | - | -
J139 | S72 ⇌ S49 | default_compartment | - | - | -
J12 | S49 ⇌ S49 + S67 | default_compartment | - | - | -
J123 | S3 + S59 ⇌ S49 + S9 | default_compartment | - | - | -
J133 | S59 ⇌ S49 | default_compartment | - | - | -
J179 | S33 ⇌ S49 | default_compartment | - | - | -
J102 | S16 + S50 ⇌ S9 | default_compartment | - | - | -
J130 | S3 ⇌ S50 + S9 | default_compartment | - | - | -
J47 | S41 ⇌ S50 + S59 | default_compartment | - | - | -
J147 | S50 ⇌ S3 | default_compartment | - | - | -
J48 | S59 ⇌ S22 + S3 | default_compartment | - | - | -
J14 | S22 ⇌ S69 + S31 | default_compartment | - | - | -
J111 | S31 ⇌ S20 + S62 | default_compartment | - | - | -
J144 | S20 ⇌ S76 + S54 | default_compartment | - | - | -
J164 | S50 + S99 ⇌ S54 | default_compartment | - | - | -
J119 | S56 ⇌ S76 | default_compartment | - | - | -
J167 | S62 + S13 ⇌ S77 | default_compartment | - | - | -
J108 | S86 + S21 ⇌ S77 | default_compartment | - | - | -
J142 | S77 ⇌ S16 | default_compartment | - | - | -
J76 | S16 ⇌ S3 + S3 | default_compartment | - | - | -
J100 | S3 + S61 ⇌ S99 | default_compartment | - | - | -
J16 | S28 ⇌ S99 | default_compartment | - | - | -
J145 | S99 + S58 ⇌ S81 + S13 | default_compartment | - | - | -
J135 | S13 ⇌ S78 | default_compartment | - | - | -
J176 | S42 + S13 ⇌ S11 | default_compartment | - | - | -
J132 | S81 ⇌ S61 | default_compartment | - | - | -
J44 | S89 ⇌ S61 | default_compartment | - | - | -
J88 | S69 ⇌ S61 | default_compartment | - | - | -
J171 | S16 ⇌ S81 + S50 | default_compartment | - | - | -
J151 | S99 ⇌ S21 + S66 | default_compartment | - | - | -
J112 | S21 ⇌ S67 | default_compartment | - | - | -
J0 | S30 ⇌ S67 | default_compartment | - | - | -
J109 | S12 ⇌ S67 | default_compartment | - | - | -
J122 | S23 ⇌ S69 + S67 | default_compartment | - | - | -
J137 | S21 ⇌ S45 + S27 | default_compartment | - | - | -
J78 | S66 + S45 ⇌ S4 | default_compartment | - | - | -
J23 | S4 + S93 ⇌ S4 | default_compartment | - | - | -
J70 | S74 ⇌ S75 + S4 | default_compartment | - | - | -
J174 | S70 ⇌ S4 | default_compartment | - | - | -
J61 | S75 + S66 ⇌ S44 | default_compartment | - | - | -
J62 | S12 ⇌ S44 | default_compartment | - | - | -
J134 | S19 ⇌ S38 + S44 | default_compartment | - | - | -
J73 | S98 ⇌ S38 + S55 | default_compartment | - | - | -
J175 | S38 + S52 ⇌ S90 | default_compartment | - | - | -
J162 | S23 ⇌ S55 + S90 | default_compartment | - | - | -
J143 | S42 ⇌ S55 | default_compartment | - | - | -
J115 | S2 ⇌ S75 + S33 | default_compartment | - | - | -
J141 | S48 + S75 ⇌ S95 | default_compartment | - | - | -
J136 | S95 ⇌ S17 + S73 | default_compartment | - | - | -
J39 | S56 ⇌ S89 + S73 | default_compartment | - | - | -
J172 | S73 + S52 ⇌ S1 | default_compartment | - | - | -
J183 | S1 + S74 ⇌ S40 | default_compartment | - | - | -
J9 | S40 ⇌ S92 | default_compartment | - | - | -
J71 | S64 ⇌ S83 + S40 | default_compartment | - | - | -
J128 | S40 ⇌ S3 | default_compartment | - | - | -
J152 | S56 + S3 ⇌ S72 | default_compartment | - | - | -
J161 | S8 + S93 ⇌ S40 | default_compartment | - | - | -
J170 | S83 ⇌ S95 + S12 | default_compartment | - | - | -
J114 | S57 ⇌ S88 + S12 | default_compartment | - | - | -
J124 | S97 ⇌ S42 + S12 | default_compartment | - | - | -
J177 | S41 ⇌ S2 + S12 | default_compartment | - | - | -
J113 | S31 ⇌ S2 | default_compartment | - | - | -
J155 | S2 ⇌ S95 | default_compartment | - | - | -
J158 | S87 ⇌ S2 + S30 | default_compartment | - | - | -
J181 | S41 ⇌ S2 | default_compartment | - | - | -
J1 | S56 ⇌ S42 | default_compartment | - | - | -
J96 | S88 ⇌ S93 | default_compartment | - | - | -
J55 | S93 + S70 ⇌ S19 | default_compartment | - | - | -
J127 | S18 ⇌ S28 + S88 | default_compartment | - | - | -
J154 | S31 ⇌ S28 | default_compartment | - | - | -
J131 | S88 ⇌ S84 | default_compartment | - | - | -
J163 | S45 ⇌ S88 | default_compartment | - | - | -
J178 | S21 ⇌ S14 + S58 | default_compartment | - | - | -
J84 | S34 + S66 ⇌ S16 | default_compartment | - | - | -
J173 | S62 ⇌ S5 + S59 | default_compartment | - | - | -
J159 | S97 ⇌ S31 | default_compartment | - | - | -
J153 | S9 ⇌ S74 + S41 | default_compartment | - | - | -
J104 | S74 ⇌ S65 + S98 | default_compartment | - | - | -
J117 | S34 ⇌ S74 | default_compartment | - | - | -
J168 | S46 ⇌ S25 + S43 | default_compartment | - | - | -
J184 | S37 ⇌ S18 + S25 | default_compartment | - | - | -
J97 | S94 ⇌ S18 | default_compartment | - | - | -
J75 | S57 ⇌ S23 | default_compartment | - | - | -